One subsystem of Model Exported from COBRA Toolbox (emilpaulitz/PCM), a genome-scale metabolic model of an organism or community that the file does not name: 4 reactions and 4 genes.

- H2O, water + Glutamine + 2.9523 prot_G00590 => Glutamate + Ammonia in the chloroplast. L-glutamine amidohydrolase (EC 1.4.7.1, 2.6.1.85, 6.3.4.2, 6.3.5.5), encoded by ATShahdara_2G27450.
- H2O, water + Glutamine + 5.08203 prot_G00614 => Glutamate + Ammonia in the chloroplast. L-glutamine amidohydrolase (EC 1.4.7.1, 2.6.1.85, 6.3.4.2, 6.3.5.5), encoded by ATShahdara_2G39290.
- H2O, water + Glutamine + 5.05549 prot_G01291 => Glutamate + Ammonia in the chloroplast. L-glutamine amidohydrolase (EC 1.4.7.1, 2.6.1.85, 6.3.4.2, 6.3.5.5), encoded by ATShahdara_5G12990.
- H2O, water + Glutamine + 6.92819 prot_G01382 => Glutamate + Ammonia in the chloroplast. L-glutamine amidohydrolase (EC 1.4.7.1, 2.6.1.85, 6.3.4.2, 6.3.5.5), encoded by ATShahdara_5G52290.

Genes: ATShahdara_2G27450, ATShahdara_2G39290, ATShahdara_5G12990, ATShahdara_5G52290

Subsystem: MetaCyc:L-glutamine degradation I